Biosynthesis of cofactors - Yersinia rohdei (part 1 of 2)
KEGG pathway yro01240
Organism: Yersinia rohdei (Prokaryotes > Bacteria > Enterobacteria > Yersinia)
The steps and any description are KEGG's general ones. This genome's genes are matched to them by orthology.
Class: Pathway map

[Heme biosynthesis, plants and bacteria, glutamate => heme (module M00121, complete in this genome)]
(1) L-Glutamate => L-Glutamyl-tRNA(Glu). tRNA(Glu) + L-Glutamate + ATP <=> L-Glutamyl-tRNA(Glu) + Diphosphate + AMP (R05578, EC 6.1.1.17). Catalysed by glutamyl-tRNA synthetase: gltX (CH64_1349).
(2) L-Glutamyl-tRNA(Glu) => (S)-4-Amino-5-oxopentanoate. L-Glutamyl-tRNA(Glu) + NADPH + H+ <=> (S)-4-Amino-5-oxopentanoate + tRNA(Glu) + NADP+ (R04109, EC 1.2.1.70). Catalysed by glutamyl-tRNA reductase: hemA (CH64_371).
(3) (S)-4-Amino-5-oxopentanoate => 5-Aminolevulinate. 5-Aminolevulinate <=> (S)-4-Amino-5-oxopentanoate (R02272, EC 5.4.3.8). Catalysed by glutamate-1-semialdehyde 2,1-aminomutase: hemL (CH64_3351).
(4) 5-Aminolevulinate => Porphobilinogen. 2 5-Aminolevulinate <=> Porphobilinogen + 2 H2O (R00036, EC 4.2.1.24). Catalysed by porphobilinogen synthase: CH64_2854.
(5) Porphobilinogen => Hydroxymethylbilane. 4 Porphobilinogen + H2O <=> Hydroxymethylbilane + 4 Ammonia (R00084, EC 2.5.1.61). Catalysed by hydroxymethylbilane synthase: hemC (CH64_2778).
(6) Hydroxymethylbilane => Uroporphyrinogen III. Hydroxymethylbilane <=> Uroporphyrinogen III + H2O (R03165, EC 4.2.1.75). Catalysed by uroporphyrinogen-III synthase: CH64_2777.
(7) Uroporphyrinogen III => Coproporphyrinogen III. Uroporphyrinogen III <=> Coproporphyrinogen III + 4 CO2 (R03197, EC 4.1.1.37). Catalysed by uroporphyrinogen decarboxylase: hemE (CH64_2894).
(8) Coproporphyrinogen III => Protoporphyrinogen IX. Coproporphyrinogen III + Oxygen <=> Protoporphyrinogen IX + 2 CO2 + 2 H2O (R03220, EC 1.3.3.3). Catalysed by coproporphyrinogen III oxidase: hemF (CH64_1381). Alternatively: Coproporphyrinogen III + 2 S-Adenosyl-L-methionine <=> Protoporphyrinogen IX + 2 CO2 + 2 L-Methionine + 2 5'-Deoxyadenosine (R06895, EC 1.3.98.3). Catalysed by oxygen-independent coproporphyrinogen III oxidase: hemN (CH64_2620).
(9) Protoporphyrinogen IX => Protoporphyrin. Protoporphyrinogen IX + 3 Quinone <=> Protoporphyrin + 3 Hydroquinone (R09489, EC 1.3.5.3). Catalysed by menaquinone-dependent protoporphyrinogen oxidase: CH64_2863.
(10) Protoporphyrin => Heme. Protoporphyrin + Fe2+ <=> Heme + 2 H+ (R00310, EC 4.98.1.1). Catalysed by protoporphyrin/coproporphyrin ferrochelatase: hemH (CH64_3619).

[Cobalamin biosynthesis, cobyrinate a,c-diamide => cobalamin (module M00122, complete in this genome)]
(1) Cob(II)yrinate a,c diamide => Adenosyl cobyrinate a,c diamide. 2 ATP + 2 Cob(II)yrinate a,c diamide + [Reduced NADPH---hemoprotein reductase] <=> 2 Triphosphate + 2 Adenosyl cobyrinate a,c diamide + [Oxidized NADPH---hemoprotein reductase] (R12184, EC 2.5.1.17). Catalysed by cob(I)alamin adenosyltransferase: cobO (CH64_1332), cobO (CH64_506).
(2) Adenosyl cobyrinate a,c diamide => Adenosyl cobyrinate hexaamide. Adenosyl cobyrinate a,c diamide + 4 L-Glutamine + 4 ATP + 4 H2O <=> Adenosyl cobyrinate hexaamide + 4 L-Glutamate + 4 Orthophosphate + 4 ADP (R05225, EC 6.3.5.10). Catalysed by adenosylcobyric acid synthase: cobQ (CH64_101).
(3) Adenosyl cobyrinate hexaamide => Adenosyl cobinamide. ATP + Adenosyl cobyrinate hexaamide + (R)-1-Aminopropan-2-ol <=> ADP + Orthophosphate + Adenosyl cobinamide (R07302, EC 6.3.1.10). Catalysed by adenosylcobinamide-phosphate synthase: cobD (CH64_86).
(4) Adenosyl cobinamide => Adenosyl cobinamide phosphate. Adenosyl cobinamide + ATP <=> Adenosyl cobinamide phosphate + ADP (R05221, EC 2.7.1.156). Catalysed by adenosylcobinamide kinase / adenosylcobinamide-phosphate guanylyltransferase: cobU (CH64_102). Alternatively: Adenosyl cobinamide + GTP <=> Adenosyl cobinamide phosphate + GDP (R06558, EC 2.7.1.156). Catalysed by adenosylcobinamide kinase / adenosylcobinamide-phosphate guanylyltransferase: cobU.
Alternative to steps 3-4: Adenosyl cobyrinate hexaamide => Adenosyl cobinamide phosphate. Adenosyl cobyrinate hexaamide + D-1-Aminopropan-2-ol O-phosphate + ATP <=> Adenosyl cobinamide phosphate + ADP + Orthophosphate (R06529, EC 6.3.1.10). Catalysed by adenosylcobinamide-phosphate synthase: cobD.
(5) Adenosyl cobinamide phosphate => Adenosine-GDP-cobinamide. Adenosyl cobinamide phosphate + GTP <=> Adenosine-GDP-cobinamide + Diphosphate (R05222, EC 2.7.7.62). Catalysed by adenosylcobinamide kinase / adenosylcobinamide-phosphate guanylyltransferase: cobU.
(6) New starting compound: Dimethylbenzimidazole => N1-(5-Phospho-alpha-D-ribosyl)-5,6-dimethylbenzimidazole. Nicotinate D-ribonucleotide + Dimethylbenzimidazole <=> Nicotinate + N1-(5-Phospho-alpha-D-ribosyl)-5,6-dimethylbenzimidazole + H+ (R04148, EC 2.4.2.21). Catalysed by nicotinate-nucleotide--dimethylbenzimidazole phosphoribosyltransferase: cobT (CH64_105).
(7) N1-(5-Phospho-alpha-D-ribosyl)-5,6-dimethylbenzimidazole => alpha-Ribazole. N1-(5-Phospho-alpha-D-ribosyl)-5,6-dimethylbenzimidazole + H2O <=> alpha-Ribazole + Orthophosphate (R04594, EC 3.1.3.73). Catalysed by alpha-ribazole phosphatase: cobC (CH64_104).
(8) Adenosine-GDP-cobinamide + alpha-Ribazole => Cobamide coenzyme. Cobamide coenzyme + GMP <=> Adenosine-GDP-cobinamide + alpha-Ribazole (R05223, EC 2.7.8.26). Catalysed by adenosylcobinamide-GDP ribazoletransferase: cobS (CH64_103).

[Riboflavin biosynthesis, plants and bacteria, GTP => riboflavin/FMN/FAD (module M00125, complete in this genome)]
(1) GTP => 2,5-Diamino-6-(5-phospho-D-ribosylamino)pyrimidin-4(3H)-one. GTP + 4 H2O <=> Formate + 2,5-Diamino-6-(5-phospho-D-ribosylamino)pyrimidin-4(3H)-one + 2 Orthophosphate (R00425, EC 3.5.4.25). Catalysed by GTP cyclohydrolase II: ribA (CH64_516).
(2) 2,5-Diamino-6-(5-phospho-D-ribosylamino)pyrimidin-4(3H)-one => 5-Amino-6-(5'-phosphoribosylamino)uracil. 2,5-Diamino-6-(5-phospho-D-ribosylamino)pyrimidin-4(3H)-one + H2O <=> 5-Amino-6-(5'-phosphoribosylamino)uracil + Ammonia (R03459, EC 3.5.4.26). Catalysed by diaminohydroxyphosphoribosylaminopyrimidine deaminase / 5-amino-6-(5-phosphoribosylamino)uracil reductase: ribD (CH64_3554).
(3) 5-Amino-6-(5'-phosphoribosylamino)uracil => 5-Amino-6-(5'-phospho-D-ribitylamino)uracil. 5-Amino-6-(5'-phospho-D-ribitylamino)uracil + NADP+ <=> 5-Amino-6-(5'-phosphoribosylamino)uracil + NADPH + H+ (R03458, EC 1.1.1.193). Catalysed by diaminohydroxyphosphoribosylaminopyrimidine deaminase / 5-amino-6-(5-phosphoribosylamino)uracil reductase: ribD.
(4) 5-Amino-6-(5'-phospho-D-ribitylamino)uracil => 5-Amino-6-(1-D-ribitylamino)uracil. 5-Amino-6-(5'-phospho-D-ribitylamino)uracil + H2O <=> 5-Amino-6-(1-D-ribitylamino)uracil + Orthophosphate (R07280, EC 3.1.3.104). Catalysed by FMN hydrolase / 5-amino-6-(5-phospho-D-ribitylamino)uracil phosphatase: CH64_298; FMN hydrolase / 5-amino-6-(5-phospho-D-ribitylamino)uracil phosphatase: CH64_2786.
(5) New starting compound: D-Ribulose 5-phosphate => L-3,4-Dihydroxybutan-2-one 4-phosphate. D-Ribulose 5-phosphate <=> L-3,4-Dihydroxybutan-2-one 4-phosphate + Formate (R07281, EC 4.1.99.12). Catalysed by 3,4-dihydroxy 2-butanone 4-phosphate synthase: ribB (CH64_2046).
(6) 5-Amino-6-(1-D-ribitylamino)uracil + L-3,4-Dihydroxybutan-2-one 4-phosphate => 6,7-Dimethyl-8-(D-ribityl)lumazine. 5-Amino-6-(1-D-ribitylamino)uracil + L-3,4-Dihydroxybutan-2-one 4-phosphate <=> 6,7-Dimethyl-8-(D-ribityl)lumazine + 2 H2O + Orthophosphate (R04457, EC 2.5.1.78). Catalysed by 6,7-dimethyl-8-ribityllumazine synthase: ribH (CH64_3555).
(7) 6,7-Dimethyl-8-(D-ribityl)lumazine => Riboflavin. 2 6,7-Dimethyl-8-(D-ribityl)lumazine <=> Riboflavin + 5-Amino-6-(1-D-ribitylamino)uracil (R00066, EC 2.5.1.9). Catalysed by riboflavin synthase: ribE (CH64_704).
(8) Riboflavin => FMN. ATP + Riboflavin <=> ADP + FMN (R00549, EC 2.7.1.26). Catalysed by riboflavin kinase / FMN adenylyltransferase: ribF (CH64_3236).
(9) FMN => FAD. ATP + FMN <=> Diphosphate + FAD (R00161, EC 2.7.7.2). Catalysed by riboflavin kinase / FMN adenylyltransferase: ribF.

[Menaquinone biosynthesis, chorismate (+ polyprenyl-PP) => menaquinol (module M00116, complete in this genome)]
(1) Chorismate <=> Isochorismate (R01717, EC 5.4.4.2). Catalysed by menaquinone-specific isochorismate synthase: menF (CH64_1178).
(2) Isochorismate => 2-Succinyl-5-enolpyruvyl-6-hydroxy-3-cyclohexene-1-carboxylate. Isochorismate + 2-Oxoglutarate <=> 2-Succinyl-5-enolpyruvyl-6-hydroxy-3-cyclohexene-1-carboxylate + CO2 (R08165, EC 2.2.1.9). Catalysed by 2-succinyl-5-enolpyruvyl-6-hydroxy-3-cyclohexene-1-carboxylate synthase: menD (CH64_1177).
(3) 2-Succinyl-5-enolpyruvyl-6-hydroxy-3-cyclohexene-1-carboxylate => (1R,6R)-6-Hydroxy-2-succinylcyclohexa-2,4-diene-1-carboxylate. 2-Succinyl-5-enolpyruvyl-6-hydroxy-3-cyclohexene-1-carboxylate <=> (1R,6R)-6-Hydroxy-2-succinylcyclohexa-2,4-diene-1-carboxylate + Pyruvate (R08166, EC 4.2.99.20). Catalysed by 2-succinyl-6-hydroxy-2,4-cyclohexadiene-1-carboxylate synthase: menH (CH64_1176).
(4) (1R,6R)-6-Hydroxy-2-succinylcyclohexa-2,4-diene-1-carboxylate => 2-Succinylbenzoate. 2-Succinylbenzoate + H2O <=> (1R,6R)-6-Hydroxy-2-succinylcyclohexa-2,4-diene-1-carboxylate (R04031, EC 4.2.1.113). Catalysed by o-succinylbenzoate synthase: menC (CH64_1174).
(5) 2-Succinylbenzoate => 2-Succinylbenzoyl-CoA. ATP + 2-Succinylbenzoate + CoA <=> AMP + Diphosphate + 2-Succinylbenzoyl-CoA (R04030, EC 6.2.1.26). Catalysed by o-succinylbenzoate---CoA ligase: menE (CH64_1173).
(6) 2-Succinylbenzoyl-CoA => 1,4-Dihydroxy-2-naphthoyl-CoA. 2-Succinylbenzoyl-CoA <=> 1,4-Dihydroxy-2-naphthoyl-CoA + H2O (R07263, EC 4.1.3.36). Catalysed by naphthoate synthase: menB (CH64_1175).
(7) 1,4-Dihydroxy-2-naphthoyl-CoA => 1,4-Dihydroxy-2-naphthoate. 1,4-Dihydroxy-2-naphthoyl-CoA + H2O <=> 1,4-Dihydroxy-2-naphthoate + CoA (R07262, EC 3.1.2.28). Catalysed by 1,4-dihydroxy-2-naphthoyl-CoA hydrolase: CH64_719.
(8) 1,4-Dihydroxy-2-naphthoate + all-trans-Polyprenyl diphosphate => Demethylmenaquinol. all-trans-Polyprenyl diphosphate + 1,4-Dihydroxy-2-naphthoate <=> Demethylmenaquinol + Diphosphate + CO2 (R10757, EC 2.5.1.74). Catalysed by 1,4-dihydroxy-2-naphthoate polyprenyltransferase: menA (CH64_2691).
(9) Demethylmenaquinol => Menaquinol. Demethylmenaquinol + S-Adenosyl-L-methionine <=> Menaquinol + S-Adenosyl-L-homocysteine (R09736, EC 2.1.1.163). Catalysed by demethylmenaquinone methyltransferase / 2-methoxy-6-polyprenyl-1,4-benzoquinol methylase: ubiE (CH64_2847).

[Ubiquinone biosynthesis, prokaryotes, chorismate (+ polyprenyl-PP) => ubiquinol (module M00117, complete in this genome)]
(1) Chorismate <=> 4-Hydroxybenzoate. 4-Hydroxybenzoate + Pyruvate <=> Chorismate (R01302, EC 4.1.3.40). Catalysed by chorismate lyase: CH64_2279.
(2) 4-Hydroxybenzoate + all-trans-Polyprenyl diphosphate => 4-Hydroxy-3-polyprenylbenzoate. all-trans-Polyprenyl diphosphate + 4-Hydroxybenzoate <=> 4-Hydroxy-3-polyprenylbenzoate + Diphosphate (R05000, EC 2.5.1.39). Catalysed by 4-hydroxybenzoate polyprenyltransferase: ubiA (CH64_2278).
(3) 4-Hydroxy-3-polyprenylbenzoate => 2-Polyprenylphenol. 2-Polyprenylphenol + CO2 <=> 4-Hydroxy-3-polyprenylbenzoate (R04985, EC 4.1.1.98). Catalysed by 4-hydroxy-3-polyprenylbenzoate decarboxylase: CH64_2856; flavin prenyltransferase: CH64_1226.
(4) 2-Polyprenylphenol => 2-Polyprenyl-6-hydroxyphenol. 2-Polyprenylphenol + NADPH + H+ + Oxygen <=> 2-Polyprenyl-6-hydroxyphenol + NADP+ + H2O (R08768, EC 1.14.13.240). Catalysed by 2-polyprenylphenol 6-hydroxylase: CH64_1788.
(5) 2-Polyprenyl-6-hydroxyphenol => 2-Polyprenyl-6-methoxyphenol. 2-Polyprenyl-6-hydroxyphenol + S-Adenosyl-L-methionine <=> 2-Polyprenyl-6-methoxyphenol + S-Adenosyl-L-homocysteine (R08769, EC 2.1.1.222). Catalysed by 2-polyprenyl-6-hydroxyphenyl methylase / 3-demethylubiquinone-9 3-methyltransferase: ubiG (CH64_1164).
(6) 2-Polyprenyl-6-methoxyphenol => 2-Methoxy-6-all-trans-polyprenyl-1,4-benzoquinol. 2-Polyprenyl-6-methoxyphenol + Oxygen <=> 2-Methoxy-6-all-trans-polyprenyl-1,4-benzoquinol + H2O (R12658, EC 1.14.13.-). Catalysed by 2-octaprenyl-6-methoxyphenol hydroxylase: ubiH (CH64_1789).
(7) 2-Methoxy-6-all-trans-polyprenyl-1,4-benzoquinol => 5-Methoxy-2-methyl-3-(all-trans-polyprenyl)benzene-1,4-diol. S-Adenosyl-L-methionine + 2-Methoxy-6-all-trans-polyprenyl-1,4-benzoquinol <=> S-Adenosyl-L-homocysteine + 5-Methoxy-2-methyl-3-(all-trans-polyprenyl)benzene-1,4-diol (R09737, EC 2.1.1.201). Catalysed by demethylmenaquinone methyltransferase / 2-methoxy-6-polyprenyl-1,4-benzoquinol methylase: ubiE.
(8) 5-Methoxy-2-methyl-3-(all-trans-polyprenyl)benzene-1,4-diol => 3-Demethylubiquinol. 5-Methoxy-2-methyl-3-(all-trans-polyprenyl)benzene-1,4-diol + Reduced acceptor + Oxygen <=> 3-Demethylubiquinol + Acceptor + H2O (R12067, EC 1.14.99.60). Catalysed by 3-demethoxyubiquinol 3-hydroxylase: ubiF (CH64_3735).
(9) 3-Demethylubiquinol => Ubiquinol. S-Adenosyl-L-methionine + 3-Demethylubiquinol <=> S-Adenosyl-L-homocysteine + Ubiquinol (R12657, EC 2.1.1.64). Catalysed by 2-polyprenyl-6-hydroxyphenyl methylase / 3-demethylubiquinone-9 3-methyltransferase: ubiG.

[Tetrahydrofolate biosynthesis, GTP => THF (module M00126, complete in this genome)]
(1) GTP => Formamidopyrimidine nucleoside triphosphate. GTP + H2O <=> Formamidopyrimidine nucleoside triphosphate (R00428, EC 3.5.4.16). Catalysed by GTP cyclohydrolase IA: folE (CH64_7).
(2) Formamidopyrimidine nucleoside triphosphate => 2,5-Diaminopyrimidine nucleoside triphosphate. Formamidopyrimidine nucleoside triphosphate + H2O <=> 2,5-Diaminopyrimidine nucleoside triphosphate + Formate (R05046, EC 3.5.4.16). Catalysed by GTP cyclohydrolase IA: folE.
(3) 2,5-Diaminopyrimidine nucleoside triphosphate <=> 2,5-Diamino-6-(5'-triphosphoryl-3',4'-trihydroxy-2'-oxopentyl)-amino-4-oxopyrimidine (R05048, EC 3.5.4.16). Catalysed by GTP cyclohydrolase IA: folE.
(4) 2,5-Diamino-6-(5'-triphosphoryl-3',4'-trihydroxy-2'-oxopentyl)-amino-4-oxopyrimidine => 7,8-Dihydroneopterin 3'-triphosphate. 7,8-Dihydroneopterin 3'-triphosphate + H2O <=> 2,5-Diamino-6-(5'-triphosphoryl-3',4'-trihydroxy-2'-oxopentyl)-amino-4-oxopyrimidine (R04639, EC 3.5.4.16). Catalysed by GTP cyclohydrolase IA: folE.
(5) 7,8-Dihydroneopterin 3'-triphosphate => Dihydroneopterin phosphate. 7,8-Dihydroneopterin 3'-triphosphate + H2O <=> Dihydroneopterin phosphate + Diphosphate (R04638, EC 3.6.1.67). Catalysed by dihydroneopterin triphosphate diphosphatase: nudB (CH64_400).
(6) Dihydroneopterin phosphate => 7,8-Dihydroneopterin. Reaction R04621. No gene is listed for this step.
Alternative to steps 5-6: 7,8-Dihydroneopterin 3'-triphosphate => 7,8-Dihydroneopterin. 7,8-Dihydroneopterin 3'-triphosphate + 3 H2O <=> 7,8-Dihydroneopterin + 3 Orthophosphate (R04620, EC 3.1.3.1). Catalysed by alkaline phosphatase: phoA (CH64_611).
(7) 7,8-Dihydroneopterin => 6-(Hydroxymethyl)-7,8-dihydropterin. 7,8-Dihydroneopterin <=> Glycolaldehyde + 6-(Hydroxymethyl)-7,8-dihydropterin (R03504, EC 4.1.2.25). Catalysed by 7,8-dihydroneopterin aldolase/epimerase/oxygenase: folB (CH64_2055).
(8) 6-(Hydroxymethyl)-7,8-dihydropterin => 6-Hydroxymethyl-7,8-dihydropterin diphosphate. ATP + 6-(Hydroxymethyl)-7,8-dihydropterin <=> AMP + 6-Hydroxymethyl-7,8-dihydropterin diphosphate (R03503, EC 2.7.6.3). Catalysed by 2-amino-4-hydroxy-6-hydroxymethyldihydropteridine diphosphokinase: folK (CH64_3343).
(9) From the product of step 7: 6-(Hydroxymethyl)-7,8-dihydropterin => Dihydropteroate. 6-(Hydroxymethyl)-7,8-dihydropterin + 4-Aminobenzoate <=> Dihydropteroate + H2O (R03066, EC 2.5.1.15). Catalysed by dihydropteroate synthase: folP (CH64_3057).
(10) From the product of step 8: 6-Hydroxymethyl-7,8-dihydropterin diphosphate => Dihydropteroate. 6-Hydroxymethyl-7,8-dihydropterin diphosphate + 4-Aminobenzoate <=> Diphosphate + Dihydropteroate (R03067, EC 2.5.1.15). Catalysed by dihydropteroate synthase: folP.
(11) Dihydropteroate => Dihydrofolate. ATP + Dihydropteroate + L-Glutamate <=> ADP + Orthophosphate + Dihydrofolate (R02237, EC 6.3.2.12, 6.3.2.17). Catalysed by dihydrofolate synthase / folylpolyglutamate synthase: folC (CH64_1230).
(12) Dihydrofolate <=> Tetrahydrofolate. Tetrahydrofolate + NAD+ <=> Dihydrofolate + NADH + H+ (R00936, EC 1.5.1.3). Catalysed by dihydrofolate reductase: folA (CH64_3247). Alternatively: Tetrahydrofolate + NADP+ <=> Dihydrofolate + NADPH + H+ (R00939, EC 1.5.1.3). Catalysed by dihydrofolate reductase: folA.

[Thiamine biosynthesis, prokaryotes, AIR (+ DXP/tyrosine) => TMP/TPP (module M00127, complete in this genome)]
(1) Sulfur-carrier protein => Adenylyl-[sulfur-carrier protein]. Sulfur-carrier protein + ATP <=> Adenylyl-[sulfur-carrier protein] + Diphosphate (R07459, EC 2.7.7.73). Catalysed by sulfur carrier protein ThiS adenylyltransferase: CH64_2889.
(2) Adenylyl-[sulfur-carrier protein] => Thiocarboxy-[sulfur-carrier protein]. [Enzyme]-S-sulfanylcysteine + Adenylyl-[sulfur-carrier protein] + Reduced acceptor <=> AMP + Thiocarboxy-[sulfur-carrier protein] + [Enzyme]-cysteine + Acceptor (R07461, EC 2.8.1.4). Catalysed by tRNA uracil 4-sulfurtransferase: thiI (CH64_3562).
(3) New starting compound: L-Tyrosine => Iminoglycine. L-Tyrosine + S-Adenosyl-L-methionine + Reduced acceptor <=> Iminoglycine + 4-Cresol + 5'-Deoxyadenosine + L-Methionine + Acceptor (R10246, EC 4.1.99.19). Catalysed by 2-iminoacetate synthase: thiH (CH64_2886).
(4) 1-Deoxy-D-xylulose 5-phosphate + Iminoglycine + Thiocarboxy-[sulfur-carrier protein] => 2-[(2R,5Z)-2-Carboxy-4-methylthiazol-5(2H)-ylidene]ethyl phosphate. 1-Deoxy-D-xylulose 5-phosphate + Iminoglycine + Thiocarboxy-[sulfur-carrier protein] <=> 2-[(2R,5Z)-2-Carboxy-4-methylthiazol-5(2H)-ylidene]ethyl phosphate + Sulfur-carrier protein + 2 H2O (R10247, EC 2.8.1.10). Catalysed by thiazole synthase: CH64_2887.
(5) 2-[(2R,5Z)-2-Carboxy-4-methylthiazol-5(2H)-ylidene]ethyl phosphate => 2-(2-Carboxy-4-methylthiazol-5-yl)ethyl phosphate. Reaction R09977. No gene is listed for this step.
(6) New starting compound: Aminoimidazole ribotide => 4-Amino-2-methyl-5-(phosphooxymethyl)pyrimidine. Aminoimidazole ribotide + S-Adenosyl-L-methionine <=> 4-Amino-2-methyl-5-(phosphooxymethyl)pyrimidine + 5'-Deoxyadenosine + L-Methionine + Formate + CO (R03472, EC 4.1.99.17). Catalysed by phosphomethylpyrimidine synthase: thiC (CH64_2891).
(7) 4-Amino-2-methyl-5-(phosphooxymethyl)pyrimidine => 4-Amino-5-hydroxymethyl-2-methylpyrimidine diphosphate. ATP + 4-Amino-2-methyl-5-(phosphooxymethyl)pyrimidine <=> ADP + 4-Amino-5-hydroxymethyl-2-methylpyrimidine diphosphate (R04509, EC 2.7.4.7). Catalysed by hydroxymethylpyrimidine/phosphomethylpyrimidine kinase: thiD (CH64_1450).
(8) 4-Amino-5-hydroxymethyl-2-methylpyrimidine diphosphate + 2-(2-Carboxy-4-methylthiazol-5-yl)ethyl phosphate => Thiamin monophosphate. 4-Amino-5-hydroxymethyl-2-methylpyrimidine diphosphate + 2-(2-Carboxy-4-methylthiazol-5-yl)ethyl phosphate <=> Thiamin monophosphate + Diphosphate + CO2 (R10712, EC 2.5.1.3). Catalysed by thiamine-phosphate pyrophosphorylase: thiE (CH64_2890).
(9) Thiamin monophosphate => Thiamin diphosphate. ATP + Thiamin monophosphate <=> ADP + Thiamin diphosphate (R00617, EC 2.7.4.16). Catalysed by thiamine-monophosphate kinase: thiL (CH64_3557).

[Siroheme biosynthesis, glutamyl-tRNA => siroheme (module M00846, complete in this genome)]
(1) L-Glutamyl-tRNA(Glu) => (S)-4-Amino-5-oxopentanoate. Reaction R04109 (hemA), as in step 2 of module M00121.
(2) (S)-4-Amino-5-oxopentanoate => 5-Aminolevulinate. Reaction R02272 (hemL), as in step 3 of module M00121.
(3) 5-Aminolevulinate => Porphobilinogen. Reaction R00036 (CH64_2854), as in step 4 of module M00121.
(4) Porphobilinogen => Hydroxymethylbilane. Reaction R00084 (hemC), as in step 5 of module M00121.
(5) Hydroxymethylbilane => Uroporphyrinogen III. Reaction R03165 (CH64_2777), as in step 6 of module M00121.
(6) Uroporphyrinogen III => Precorrin 2. 2 S-Adenosyl-L-methionine + Uroporphyrinogen III <=> 2 S-Adenosyl-L-homocysteine + Precorrin 2 (R03194, EC 2.1.1.107). Catalysed by uroporphyrin-III C-methyltransferase / precorrin-2 dehydrogenase / sirohydrochlorin ferrochelatase: cobA (CH64_2384), cobA (CH64_3374); uroporphyrin-III C-methyltransferase: cobA (CH64_1335); uroporphyrin-III C-methyltransferase: CH64_2776.
(7) Precorrin 2 => Sirohydrochlorin. Precorrin 2 + NAD+ <=> Sirohydrochlorin + NADH + H+ (R03947, EC 1.3.1.76). Catalysed by uroporphyrin-III C-methyltransferase / precorrin-2 dehydrogenase / sirohydrochlorin ferrochelatase: cobA.
(8) Sirohydrochlorin => Siroheme. Siroheme + 2 H+ <=> Fe2+ + Sirohydrochlorin (R02864, EC 4.99.1.4). Catalysed by uroporphyrin-III C-methyltransferase / precorrin-2 dehydrogenase / sirohydrochlorin ferrochelatase: cobA.

[Ubiquinone biosynthesis, O2-independent, prokaryotes, chorismate (+ polyprenyl-PP) => ubiquinol (module M00989, complete in this genome)]
(1) Chorismate <=> 4-Hydroxybenzoate. Reaction R01302 (CH64_2279), as in step 1 of module M00117.
(2) 4-Hydroxybenzoate + all-trans-Polyprenyl diphosphate => 4-Hydroxy-3-polyprenylbenzoate. Reaction R05000 (ubiA), as in step 2 of module M00117.
(3) 4-Hydroxy-3-polyprenylbenzoate => 2-Polyprenylphenol. Reaction R04985 (CH64_2856, CH64_1226), as in step 3 of module M00117.
(4) 2-Polyprenylphenol => 2-Polyprenyl-6-hydroxyphenol. 2-Polyprenylphenol + Prephenate + Acceptor <=> 2-Polyprenyl-6-hydroxyphenol + Phenylpyruvate + CO2 + Reduced acceptor (R13439, EC 1.97.1.15). Catalysed by 2-(all-trans-polyprenyl)phenol 6-hydroxylase (prephenate) UbiU: CH64_3074; 2-(all-trans-polyprenyl)phenol 6-hydroxylase (prephenate) UbiV: CH64_3073.
(5) 2-Polyprenyl-6-hydroxyphenol => 2-Polyprenyl-6-methoxyphenol. Reaction R08769 (ubiG), as in step 5 of module M00117.
(6) 2-Polyprenyl-6-methoxyphenol => 2-Methoxy-6-all-trans-polyprenyl-1,4-benzoquinol. 2-Polyprenyl-6-methoxyphenol + Prephenate + Acceptor <=> 2-Methoxy-6-all-trans-polyprenyl-1,4-benzoquinol + Phenylpyruvate + CO2 + Reduced acceptor (R13440, EC 1.97.1.15). Catalysed by 2-(all-trans-polyprenyl)phenol 6-hydroxylase (prephenate) UbiU: CH64_3074; 2-(all-trans-polyprenyl)phenol 6-hydroxylase (prephenate) UbiV: CH64_3073.
(7) 2-Methoxy-6-all-trans-polyprenyl-1,4-benzoquinol => 5-Methoxy-2-methyl-3-(all-trans-polyprenyl)benzene-1,4-diol. Reaction R09737 (ubiE), as in step 7 of module M00117.
(8) 5-Methoxy-2-methyl-3-(all-trans-polyprenyl)benzene-1,4-diol => 3-Demethylubiquinol. 5-Methoxy-2-methyl-3-(all-trans-polyprenyl)benzene-1,4-diol + Prephenate + Acceptor <=> 3-Demethylubiquinol + Phenylpyruvate + CO2 + Reduced acceptor (R13441, EC 1.97.1.15). Catalysed by 2-(all-trans-polyprenyl)phenol 6-hydroxylase (prephenate) UbiU: CH64_3074; 2-(all-trans-polyprenyl)phenol 6-hydroxylase (prephenate) UbiV: CH64_3073.
(9) 3-Demethylubiquinol => Ubiquinol. Reaction R12657 (ubiG), as in step 9 of module M00117.

[NAD biosynthesis, aspartate => quinolinate => NAD (module M00115, complete in this genome)]
(1) L-Aspartate => Iminoaspartate. L-Aspartate + Oxygen <=> Iminoaspartate + Hydrogen peroxide (R00481, EC 1.4.3.16). Catalysed by L-aspartate oxidase: nadB (CH64_1519). Alternatively: L-Aspartate + NAD+ <=> Iminoaspartate + NADH + H+ (R07410, EC 1.4.1.21). Catalysed by aspartate dehydrogenase: CH64_1868. Alternatively: L-Aspartate + NADP+ <=> Iminoaspartate + NADPH + H+ (R07407, EC 1.4.1.21). Catalysed by aspartate dehydrogenase: CH64_1868.
(2) Iminoaspartate => Quinolinate. Quinolinate + 2 H2O + Orthophosphate <=> Iminoaspartate + Glycerone phosphate (R04292, EC 2.5.1.72). Catalysed by quinolinate synthase: nadA (CH64_3806).
(3) Quinolinate => Nicotinate D-ribonucleotide. Nicotinate D-ribonucleotide + Diphosphate + CO2 <=> Quinolinate + 5-Phospho-alpha-D-ribose 1-diphosphate (R03348, EC 2.4.2.19). Catalysed by nicotinate-nucleotide pyrophosphorylase (carboxylating): nadC (CH64_3309).
(4) Nicotinate D-ribonucleotide => Deamino-NAD+. ATP + Nicotinate D-ribonucleotide <=> Diphosphate + Deamino-NAD+ (R03005, EC 2.7.7.18). Catalysed by nicotinate-nucleotide adenylyltransferase: nadD (CH64_3720).
(5) Deamino-NAD+ => NAD+. ATP + Deamino-NAD+ + L-Glutamine + H2O <=> AMP + Diphosphate + NAD+ + L-Glutamate (R00257, EC 6.3.5.1). Catalysed by NAD+ synthase (glutamine-hydrolysing): nadE (CH64_1494).

[Pyridoxal phosphate biosynthesis, erythrose-4P => pyridoxal-P (module M00124, complete in this genome)]
(1) D-Erythrose 4-phosphate <=> 4-Phospho-D-erythronate. D-Erythrose 4-phosphate + NAD+ + H2O <=> 4-Phospho-D-erythronate + NADH + H+ (R01825, EC 1.2.1.72). Catalysed by D-erythrose 4-phosphate dehydrogenase: epd (CH64_1803).
(2) 4-Phospho-D-erythronate <=> 2-Oxo-3-hydroxy-4-phosphobutanoate. 4-Phospho-D-erythronate + NAD+ <=> 2-Oxo-3-hydroxy-4-phosphobutanoate + NADH + H+ (R04210, EC 1.1.1.290). Catalysed by erythronate-4-phosphate dehydrogenase: pdxB (CH64_1235).
(3) 2-Oxo-3-hydroxy-4-phosphobutanoate <=> O-Phospho-4-hydroxy-L-threonine. O-Phospho-4-hydroxy-L-threonine + 2-Oxoglutarate <=> 2-Oxo-3-hydroxy-4-phosphobutanoate + L-Glutamate (R05085, EC 2.6.1.52). Catalysed by phosphoserine aminotransferase: serC (CH64_1034).
(4) O-Phospho-4-hydroxy-L-threonine => 2-Amino-3-oxo-4-phosphonooxybutyrate. O-Phospho-4-hydroxy-L-threonine + NAD+ <=> 2-Amino-3-oxo-4-phosphonooxybutyrate + NADH + H+ (R05681, EC 1.1.1.262). Catalysed by 4-hydroxythreonine-4-phosphate dehydrogenase: pdxA (CH64_3251).
(5) 2-Amino-3-oxo-4-phosphonooxybutyrate => 3-Amino-2-oxopropyl phosphate. 2-Amino-3-oxo-4-phosphonooxybutyrate <=> 3-Amino-2-oxopropyl phosphate + CO2 (R07406, EC 1.1.1.262). Catalysed by 4-hydroxythreonine-4-phosphate dehydrogenase: pdxA.
(6) 3-Amino-2-oxopropyl phosphate => Pyridoxine phosphate. 3-Amino-2-oxopropyl phosphate + 1-Deoxy-D-xylulose 5-phosphate <=> Pyridoxine phosphate + Orthophosphate + 2 H2O (R05838, EC 2.6.99.2). Catalysed by pyridoxine 5-phosphate synthase: pdxJ (CH64_1508).
(7) Pyridoxine phosphate => Pyridoxal phosphate. Pyridoxine phosphate + Oxygen <=> Hydrogen peroxide + Pyridoxal phosphate (R00278, EC 1.4.3.5). Catalysed by pyridoxamine 5'-phosphate oxidase: pdxH (CH64_680).
